Rhodosporidium toruloides-GEM_v1.3.0 (ranaabarghout/kinGEMs): Sphingolipid metabolism
Organism: Rhodotorula toruloides NP11
75 reactions and 9 genes.
The model file names no subsystems; reactions are grouped by the subsystem or pathway that their identifiers have in BiGG, VMH, KEGG or MetaCyc, so a group may be only a fragment of its pathway.

- H2O + mannosylinositol phosphorylceramide A (C24) -> ceramide-1 (C24) + mannose-1D-myo-inositol 1-phosphate in the endoplasmic reticulum. IPS phospholipase C (EC 3.1.4.-), encoded by RHTO_00160. Included by getModelFromHomology
- ceramide-1 (C24) + H+ + NADPH + oxygen -> ceramide-2 (C24) + H2O + NADP(+) in the endoplasmic reticulum. ceramide-1 hydroxylase (24C) (EC 1.-.-.-), encoded by RHTO_02938. Rhea 33679; MetaNetX MNXR126673. Included by getModelFromHomology
- H2O + mannosylinositol phosphorylceramide A (C26) -> ceramide-1 (C26) + mannose-1D-myo-inositol 1-phosphate in the endoplasmic reticulum. IPS phospholipase C (EC 3.1.4.-), encoded by RHTO_00160. Included by getModelFromHomology
- ceramide-1 (C26) + H+ + NADPH + oxygen -> ceramide-2 (C26) + H2O + NADP(+) in the endoplasmic reticulum. ceramide-1 hydroxylase (26C) (EC 1.-.-.-), encoded by RHTO_02938. Rhea 33599; MetaNetX MNXR126661. Included by getModelFromHomology
- H2O + mannosylinositol phosphorylceramide B' (C24) -> ceramide-2' (C24) + mannose-1D-myo-inositol 1-phosphate in the endoplasmic reticulum. IPS phospholipase C (EC 3.1.4.-), encoded by RHTO_00160. Included by getModelFromHomology
- H2O + mannosylinositol phosphorylceramide B' (C26) -> ceramide-2' (C26) + mannose-1D-myo-inositol 1-phosphate in the endoplasmic reticulum. IPS phospholipase C (EC 3.1.4.-), encoded by RHTO_00160. Included by getModelFromHomology
- H2O + mannosylinositol phosphorylceramide B (C24) -> ceramide-2 (C24) + mannose-1D-myo-inositol 1-phosphate in the endoplasmic reticulum. IPS phospholipase C (EC 3.1.4.-), encoded by RHTO_00160. Included by getModelFromHomology
- H2O + mannosylinositol phosphorylceramide B (C26) -> ceramide-2 (C26) + mannose-1D-myo-inositol 1-phosphate in the endoplasmic reticulum. IPS phospholipase C (EC 3.1.4.-), encoded by RHTO_00160. Included by getModelFromHomology
- H2O + mannosylinositol phosphorylceramide C (C24) -> ceramide-3 (C24) + mannose-1D-myo-inositol 1-phosphate in the endoplasmic reticulum. IPS phospholipase C (EC 3.1.4.-), encoded by RHTO_00160. Included by getModelFromHomology
- H2O + mannosylinositol phosphorylceramide C (C26) -> ceramide-3 (C26) + mannose-1D-myo-inositol 1-phosphate in the endoplasmic reticulum. IPS phospholipase C (EC 3.1.4.-), encoded by RHTO_00160. Included by getModelFromHomology
- H2O + mannosylinositol phosphorylceramide D (C24) -> ceramide-4 (C24) + mannose-1D-myo-inositol 1-phosphate in the endoplasmic reticulum. IPS phospholipase C (EC 3.1.4.-), encoded by RHTO_00160. Included by getModelFromHomology
- H2O + mannosylinositol phosphorylceramide D (C26) -> ceramide-4 (C26) + mannose-1D-myo-inositol 1-phosphate in the endoplasmic reticulum. IPS phospholipase C (EC 3.1.4.-), encoded by RHTO_00160. Included by getModelFromHomology
- H2O + inositol phosphomannosylinositol phosphoceramide A (C24) -> ceramide-1 (C24) + mannose-(1D-myo-inositol 1-phosphate)2 in the endoplasmic reticulum. IPS phospholipase C (EC 3.1.4.-), encoded by RHTO_00160. Included by getModelFromHomology
- H2O + inositol phosphomannosylinositol phosphoceramide A (C26) -> ceramide-1 (C26) + mannose-(1D-myo-inositol 1-phosphate)2 in the endoplasmic reticulum. IPS phospholipase C (EC 3.1.4.-), encoded by RHTO_00160. Included by getModelFromHomology
- H2O + inositol phosphomannosylinositol phosphoceramide B' (C24) -> ceramide-2' (C24) + mannose-(1D-myo-inositol 1-phosphate)2 in the endoplasmic reticulum. IPS phospholipase C (EC 3.1.4.-), encoded by RHTO_00160. Included by getModelFromHomology
- H2O + inositol phosphomannosylinositol phosphoceramide B' (C26) -> ceramide-2' (C26) + mannose-(1D-myo-inositol 1-phosphate)2 in the endoplasmic reticulum. IPS phospholipase C (EC 3.1.4.-), encoded by RHTO_00160. Included by getModelFromHomology
- H2O + inositol phosphomannosylinositol phosphoceramide B (C24) -> ceramide-2 (C24) + mannose-(1D-myo-inositol 1-phosphate)2 in the endoplasmic reticulum. IPS phospholipase C (EC 3.1.4.-), encoded by RHTO_00160. Included by getModelFromHomology
- H2O + inositol phosphomannosylinositol phosphoceramide B (C26) -> ceramide-2 (C26) + mannose-(1D-myo-inositol 1-phosphate)2 in the endoplasmic reticulum. IPS phospholipase C (EC 3.1.4.-), encoded by RHTO_00160. Included by getModelFromHomology
- H2O + inositol phosphomannosylinositol phosphoceramide C (C24) -> ceramide-3 (C24) + mannose-(1D-myo-inositol 1-phosphate)2 in the endoplasmic reticulum. IPS phospholipase C (EC 3.1.4.-), encoded by RHTO_00160. Included by getModelFromHomology
- H2O + inositol phosphomannosylinositol phosphoceramide C (C26) -> ceramide-3 (C26) + mannose-(1D-myo-inositol 1-phosphate)2 in the endoplasmic reticulum. IPS phospholipase C (EC 3.1.4.-), encoded by RHTO_00160. Included by getModelFromHomology
- H2O + inositol phosphomannosylinositol phosphoceramide D (C24) -> ceramide-4 (C24) + mannose-(1D-myo-inositol 1-phosphate)2 in the endoplasmic reticulum. IPS phospholipase C (EC 3.1.4.-), encoded by RHTO_00160. Included by getModelFromHomology
- H2O + inositol phosphomannosylinositol phosphoceramide D (C26) -> ceramide-4 (C26) + mannose-(1D-myo-inositol 1-phosphate)2 in the endoplasmic reticulum. IPS phospholipase C (EC 3.1.4.-), encoded by RHTO_00160. Included by getModelFromHomology
- H2O + inositol-P-ceramide A (C24) -> 1D-myo-inositol 3-phosphate + ceramide-1 (C24) in the mitochondrion. IPS phospholipase C (EC 3.1.4.-), encoded by RHTO_00160. Included by getModelFromHomology
- H2O + inositol-P-ceramide A (C26) -> 1D-myo-inositol 3-phosphate + ceramide-1 (C26) in the mitochondrion. IPS phospholipase C (EC 3.1.4.-), encoded by RHTO_00160. Included by getModelFromHomology
- H2O + inositol-P-ceramide B' (C24) -> 1D-myo-inositol 3-phosphate + ceramide-2' (C24) in the mitochondrion. IPS phospholipase C (EC 3.1.4.-), encoded by RHTO_00160. Included by getModelFromHomology
- H2O + inositol-P-ceramide B' (C26) -> 1D-myo-inositol 3-phosphate + ceramide-2' (C26) in the mitochondrion. IPS phospholipase C (EC 3.1.4.-), encoded by RHTO_00160. Included by getModelFromHomology
- H2O + inositol-P-ceramide B (C24) -> 1D-myo-inositol 3-phosphate + ceramide-2 (C24) in the mitochondrion. IPS phospholipase C (EC 3.1.4.-), encoded by RHTO_00160. Included by getModelFromHomology
- H2O + inositol-P-ceramide B (C26) -> 1D-myo-inositol 3-phosphate + ceramide-2 (C26) in the mitochondrion. IPS phospholipase C (EC 3.1.4.-), encoded by RHTO_00160. Included by getModelFromHomology
- H2O + inositol-P-ceramide C (C24) -> 1D-myo-inositol 3-phosphate + ceramide-3 (C24) in the mitochondrion. IPS phospholipase C (EC 3.1.4.-), encoded by RHTO_00160. Included by getModelFromHomology
- H2O + inositol-P-ceramide C (C26) -> 1D-myo-inositol 3-phosphate + ceramide-3 (C26) in the mitochondrion. IPS phospholipase C (EC 3.1.4.-), encoded by RHTO_00160. Included by getModelFromHomology
- H2O + inositol-P-ceramide D (C24) -> 1D-myo-inositol 3-phosphate + ceramide-4 (C24) in the mitochondrion. IPS phospholipase C (EC 3.1.4.-), encoded by RHTO_00160. Included by getModelFromHomology
- H2O + inositol-P-ceramide D (C26) -> 1D-myo-inositol 3-phosphate + ceramide-4 (C26) in the mitochondrion. IPS phospholipase C (EC 3.1.4.-), encoded by RHTO_00160. Included by getModelFromHomology
- H2O + mannosylinositol phosphorylceramide A (C24) -> ceramide-1 (C24) + mannose-1D-myo-inositol 1-phosphate in the mitochondrion. IPS phospholipase C (EC 3.1.4.-), encoded by RHTO_00160. Included by getModelFromHomology
- H2O + mannosylinositol phosphorylceramide A (C26) -> ceramide-1 (C26) + mannose-1D-myo-inositol 1-phosphate in the mitochondrion. IPS phospholipase C (EC 3.1.4.-), encoded by RHTO_00160. Included by getModelFromHomology
- H2O + mannosylinositol phosphorylceramide B' (C24) -> ceramide-2' (C24) + mannose-1D-myo-inositol 1-phosphate in the mitochondrion. IPS phospholipase C (EC 3.1.4.-), encoded by RHTO_00160. Included by getModelFromHomology
- H2O + mannosylinositol phosphorylceramide B' (C26) -> ceramide-2' (C26) + mannose-1D-myo-inositol 1-phosphate in the mitochondrion. IPS phospholipase C (EC 3.1.4.-), encoded by RHTO_00160. Included by getModelFromHomology
- H2O + mannosylinositol phosphorylceramide B (C24) -> ceramide-2 (C24) + mannose-1D-myo-inositol 1-phosphate in the mitochondrion. IPS phospholipase C (EC 3.1.4.-), encoded by RHTO_00160. Included by getModelFromHomology
- H2O + mannosylinositol phosphorylceramide B (C26) -> ceramide-2 (C26) + mannose-1D-myo-inositol 1-phosphate in the mitochondrion. IPS phospholipase C (EC 3.1.4.-), encoded by RHTO_00160. Included by getModelFromHomology
- H2O + mannosylinositol phosphorylceramide C (C24) -> ceramide-3 (C24) + mannose-1D-myo-inositol 1-phosphate in the mitochondrion. IPS phospholipase C (EC 3.1.4.-), encoded by RHTO_00160. Included by getModelFromHomology
- H2O + mannosylinositol phosphorylceramide C (C26) -> ceramide-3 (C26) + mannose-1D-myo-inositol 1-phosphate in the mitochondrion. IPS phospholipase C (EC 3.1.4.-), encoded by RHTO_00160. Included by getModelFromHomology
- H2O + mannosylinositol phosphorylceramide D (C24) -> ceramide-4 (C24) + mannose-1D-myo-inositol 1-phosphate in the mitochondrion. IPS phospholipase C (EC 3.1.4.-), encoded by RHTO_00160. Included by getModelFromHomology
- H2O + mannosylinositol phosphorylceramide D (C26) -> ceramide-4 (C26) + mannose-1D-myo-inositol 1-phosphate in the mitochondrion. IPS phospholipase C (EC 3.1.4.-), encoded by RHTO_00160. Included by getModelFromHomology
- H2O + inositol phosphomannosylinositol phosphoceramide A (C24) -> ceramide-1 (C24) + mannose-(1D-myo-inositol 1-phosphate)2 in the mitochondrion. IPS phospholipase C (EC 3.1.4.-), encoded by RHTO_00160. Included by getModelFromHomology
- H2O + inositol phosphomannosylinositol phosphoceramide A (C26) -> ceramide-1 (C26) + mannose-(1D-myo-inositol 1-phosphate)2 in the mitochondrion. IPS phospholipase C (EC 3.1.4.-), encoded by RHTO_00160. Included by getModelFromHomology
- H2O + inositol phosphomannosylinositol phosphoceramide B' (C24) -> ceramide-2' (C24) + mannose-(1D-myo-inositol 1-phosphate)2 in the mitochondrion. IPS phospholipase C (EC 3.1.4.-), encoded by RHTO_00160. Included by getModelFromHomology
- H2O + inositol phosphomannosylinositol phosphoceramide B' (C26) -> ceramide-2' (C26) + mannose-(1D-myo-inositol 1-phosphate)2 in the mitochondrion. IPS phospholipase C (EC 3.1.4.-), encoded by RHTO_00160. Included by getModelFromHomology
- H2O + inositol phosphomannosylinositol phosphoceramide B (C24) -> ceramide-2 (C24) + mannose-(1D-myo-inositol 1-phosphate)2 in the mitochondrion. IPS phospholipase C (EC 3.1.4.-), encoded by RHTO_00160. Included by getModelFromHomology
- H2O + inositol phosphomannosylinositol phosphoceramide B (C26) -> ceramide-2 (C26) + mannose-(1D-myo-inositol 1-phosphate)2 in the mitochondrion. IPS phospholipase C (EC 3.1.4.-), encoded by RHTO_00160. Included by getModelFromHomology
- H2O + inositol phosphomannosylinositol phosphoceramide C (C24) -> ceramide-3 (C24) + mannose-(1D-myo-inositol 1-phosphate)2 in the mitochondrion. IPS phospholipase C (EC 3.1.4.-), encoded by RHTO_00160. Included by getModelFromHomology
- H2O + inositol phosphomannosylinositol phosphoceramide C (C26) -> ceramide-3 (C26) + mannose-(1D-myo-inositol 1-phosphate)2 in the mitochondrion. IPS phospholipase C (EC 3.1.4.-), encoded by RHTO_00160. Included by getModelFromHomology
- H2O + inositol phosphomannosylinositol phosphoceramide D (C24) -> ceramide-4 (C24) + mannose-(1D-myo-inositol 1-phosphate)2 in the mitochondrion. IPS phospholipase C (EC 3.1.4.-), encoded by RHTO_00160. Included by getModelFromHomology
- H2O + inositol phosphomannosylinositol phosphoceramide D (C26) -> ceramide-4 (C26) + mannose-(1D-myo-inositol 1-phosphate)2 in the mitochondrion. IPS phospholipase C (EC 3.1.4.-), encoded by RHTO_00160. Included by getModelFromHomology
- H2O + inositol-P-ceramide A (C24) -> 1D-myo-inositol 1-phosphate + ceramide-1 (C24) in the endoplasmic reticulum. IPS phospholipase C (EC 3.1.4.-), encoded by RHTO_00160. Included by getModelFromHomology
- H2O + inositol-P-ceramide A (C26) -> 1D-myo-inositol 1-phosphate + ceramide-1 (C26) in the endoplasmic reticulum. IPS phospholipase C (EC 3.1.4.-), encoded by RHTO_00160. Included by getModelFromHomology
- H2O + inositol-P-ceramide B' (C24) -> 1D-myo-inositol 1-phosphate + ceramide-2' (C24) in the endoplasmic reticulum. IPS phospholipase C (EC 3.1.4.-), encoded by RHTO_00160. Included by getModelFromHomology
- H2O + inositol-P-ceramide B' (C26) -> 1D-myo-inositol 1-phosphate + ceramide-2' (C26) in the endoplasmic reticulum. IPS phospholipase C (EC 3.1.4.-), encoded by RHTO_00160. Included by getModelFromHomology
- H2O + inositol-P-ceramide B (C24) -> 1D-myo-inositol 1-phosphate + ceramide-2 (C24) in the endoplasmic reticulum. IPS phospholipase C (EC 3.1.4.-), encoded by RHTO_00160. Included by getModelFromHomology
- H2O + inositol-P-ceramide B (C26) -> 1D-myo-inositol 1-phosphate + ceramide-2 (C26) in the endoplasmic reticulum. IPS phospholipase C (EC 3.1.4.-), encoded by RHTO_00160. Included by getModelFromHomology
- H2O + inositol-P-ceramide C (C24) -> 1D-myo-inositol 1-phosphate + ceramide-3 (C24) in the endoplasmic reticulum. IPS phospholipase C (EC 3.1.4.-), encoded by RHTO_00160. Included by getModelFromHomology
- H2O + inositol-P-ceramide C (C26) -> 1D-myo-inositol 1-phosphate + ceramide-3 (C26) in the endoplasmic reticulum. IPS phospholipase C (EC 3.1.4.-), encoded by RHTO_00160. Included by getModelFromHomology
- H2O + inositol-P-ceramide D (C24) -> 1D-myo-inositol 1-phosphate + ceramide-4 (C24) in the endoplasmic reticulum. IPS phospholipase C (EC 3.1.4.-), encoded by RHTO_00160. Included by getModelFromHomology
- H2O + inositol-P-ceramide D (C26) -> 1D-myo-inositol 1-phosphate + ceramide-4 (C26) in the endoplasmic reticulum. IPS phospholipase C (EC 3.1.4.-), encoded by RHTO_00160. Included by getModelFromHomology
- L-serine + palmitoyl-CoA -> 3-ketosphinganine + CO2 + CoA in the endoplasmic reticulum. serine palmitotransferase (EC 2.3.1.50), encoded by RHTO_01432 and RHTO_06834. Rhea 14761; KEGG R01281; MetaNetX MNXR104347;MNXR124940. Included by getModelFromHomology
- 3-ketosphinganine + 2 H+ + NADPH -> NADP(+) + sphinganine in the endoplasmic reticulum. 3-dehydrosphinganine reductase (EC 1.1.1.102), encoded by RHTO_07838. Rhea 22640; KEGG R02978; MetaNetX MNXR94866;MNXR141066. Included by getModelFromHomology
- sphinganine + tetracosanoyl-CoA -> ceramide-1 (C24) + CoA + H+ in the endoplasmic reticulum. ceramide-1 synthase (24C) (EC 2.3.1.24), encoded by RHTO_01531. Rhea 33591; MetaNetX MNXR126659. Identified from homology to Yarrowia lipolytica
- hexacosanoyl-CoA + sphinganine -> ceramide-1 (C26) + CoA + H+ in the endoplasmic reticulum. ceramide-1 synthase (26C) (EC 2.3.1.24), encoded by RHTO_01531. Rhea 33351; MetaNetX MNXR126619. Identified from homology to Yarrowia lipolytica
- H+ + NADPH + oxygen + sphinganine -> H2O + NADP(+) + phytosphingosine in the endoplasmic reticulum. phytosphingosine synthesis (EC 1.-.-.-), encoded by RHTO_02938. Rhea 33519; MetaNetX MNXR103263. Included by getModelFromHomology
- phytosphingosine + tetracosanoyl-CoA -> ceramide-2 (C24) + CoA + H+ in the endoplasmic reticulum. ceramide-2 synthase (24C) (EC 2.3.1.24), encoded by RHTO_01531. Rhea 33595; MetaNetX MNXR126660. Identified from homology to Yarrowia lipolytica
- hexacosanoyl-CoA + phytosphingosine -> ceramide-2 (C26) + CoA + H+ in the endoplasmic reticulum. ceramide-2 synthase (26C) (EC 2.3.1.24), encoded by RHTO_01531. Rhea 33339; MetaNetX MNXR126618. Identified from homology to Yarrowia lipolytica
- ATP + phytosphingosine -> ADP + H+ + phytosphingosine 1-phosphate in the endoplasmic reticulum. sphingolipid long chain base kinase (phytosphingosine) (EC 2.7.1.91), encoded by RHTO_06753. Rhea 33563; MetaNetX MNXR104440. Included by getModelFromHomology
- phytosphingosine 1-phosphate -> 2-hydroxyhexadecanal + O-phosphoethanolamine in the endoplasmic reticulum. Phytosphingosine phosphate lyase (EC 4.1.2.27), encoded by RHTO_06018. Rhea 33511; MetaNetX MNXR103262. Included by getModelFromHomology
- H2O + phytosphingosine 1-phosphate -> phosphate + phytosphingosine in the endoplasmic reticulum. sphingoid base-phosphate phosphatase (phytosphingosine 1-phosphate) (EC 3.1.3.-), encoded by RHTO_04435. Rhea 33067; MetaNetX MNXR104281. Included by getModelFromHomology
- ATP + sphinganine -> ADP + H+ + sphinganine 1-phosphate in the endoplasmic reticulum. sphingolipid long chain base kinase (sphinganine) (EC 2.7.1.91), encoded by RHTO_06753. Rhea 15465; KEGG R02976; MetaNetX MNXR104439;MNXR141068. Included by getModelFromHomology
- sphinganine 1-phosphate -> hexadecanal + O-phosphoethanolamine in the endoplasmic reticulum. sphinganine phosphate lyase (EC 4.1.2.27), encoded by RHTO_06018. Rhea 18593; KEGG R02464; MetaNetX MNXR104365. Included by getModelFromHomology
- H2O + sphinganine 1-phosphate -> phosphate + sphinganine in the endoplasmic reticulum. sphingoid base-phosphate phosphatase (sphinganine 1-phosphatase) (EC 3.1.3.-), encoded by RHTO_04435. Rhea 27514; KEGG R06520; MetaNetX MNXR104280. Included by getModelFromHomology